Pathway: Nucleotide metabolism - Nitrosotalea devaniterrae
KEGG pathway ndv01232
Organism: Nitrosotalea devaniterrae (Prokaryotes > Archaea > Nitrososphaerota > Nitrosotalea)
Genes are placed on KEGG's reference pathway by orthology. The organism may not use every step.
Class: Pathway map

Pyrimidine ribonucleotide biosynthesis, UMP => UDP/UTP,CDP/CTP (module M00052, complete in this genome):
Step 1: UMP <=> UDP. ATP + UMP <=> ADP + UDP (R00158, EC 2.7.4.22). Catalysed by uridylate kinase: pyrH (NDEV_2014).
Step 2: UDP <=> UTP. ATP + UDP <=> ADP + UTP (R00156, EC 2.7.4.6). Catalysed by nucleoside-diphosphate kinase: ndk (NDEV_1870).
Step 3: UTP => CTP. ATP + UTP + Ammonia <=> ADP + Orthophosphate + CTP (R00571, EC 6.3.4.2). Catalysed by CTP synthase: pyrG (NDEV_1134). Alternatively: ATP + UTP + L-Glutamine + H2O <=> ADP + Orthophosphate + CTP + L-Glutamate (R00573, EC 6.3.4.2). Catalysed by CTP synthase: pyrG.
Step 4: CTP <=> CDP. ATP + CDP <=> ADP + CTP (R00570, EC 2.7.4.6). Catalysed by nucleoside-diphosphate kinase: ndk.

Adenine ribonucleotide biosynthesis, IMP => ADP,ATP (module M00049, complete in this genome):
Step 1: IMP => N6-(1,2-Dicarboxyethyl)-AMP. GTP + IMP + L-Aspartate <=> GDP + Orthophosphate + N6-(1,2-Dicarboxyethyl)-AMP (R01135, EC 6.3.4.4). Catalysed by adenylosuccinate synthase: purA (NDEV_1714).
Step 2: N6-(1,2-Dicarboxyethyl)-AMP => AMP. N6-(1,2-Dicarboxyethyl)-AMP <=> Fumarate + AMP (R01083, EC 4.3.2.2). Catalysed by adenylosuccinate lyase: purB (NDEV_1739).
Step 3: AMP <=> ADP. ATP + AMP <=> 2 ADP (R00127, EC 2.7.4.3). Catalysed by adenylate kinase: adkA (NDEV_0350); adenylate kinase: NDEV_0262.
Step 4: ADP <=> ATP. ATP + NDP <=> ADP + Nucleoside triphosphate (R00331, EC 2.7.4.6). Catalysed by nucleoside-diphosphate kinase: ndk.

Deoxyribonucleotide biosynthesis, ADP/GDP/CDP/UDP => dATP/dGTP/dCTP/dUTP (module M00053, partly present):
Step 1: ADP => dADP. dADP + Thioredoxin disulfide + H2O <=> Thioredoxin + ADP (R02017, EC 1.17.4.1). Catalysed by ribonucleoside-diphosphate reductase alpha chain: NDEV_1980.
Step 2: dADP <=> dATP. ATP + dADP <=> ADP + dATP (R01137, EC 2.7.4.6). Catalysed by nucleoside-diphosphate kinase: ndk.
Step 3: New starting compound: GDP => dGDP. dGDP + Thioredoxin disulfide + H2O <=> GDP + Thioredoxin (R02019, EC 1.17.4.1). Catalysed by ribonucleoside-diphosphate reductase alpha chain: NDEV_1980.
Step 4: dGDP <=> dGTP. ATP + dGDP <=> ADP + dGTP (R01857, EC 2.7.4.6). Catalysed by nucleoside-diphosphate kinase: ndk.
Step 5: New starting compound: CDP => dCDP. dCDP + Thioredoxin disulfide + H2O <=> Thioredoxin + CDP (R02024, EC 1.17.4.1). Catalysed by ribonucleoside-diphosphate reductase alpha chain: NDEV_1980.
Step 6: dCDP <=> dCTP. ATP + dCDP <=> ADP + dCTP (R02326, EC 2.7.4.6). Catalysed by nucleoside-diphosphate kinase: ndk.
Step 7: New starting compound: UDP <=> dUDP. dUDP + Thioredoxin disulfide + H2O <=> Thioredoxin + UDP (R02018, EC 1.17.4.1). Catalysed by ribonucleoside-diphosphate reductase alpha chain: NDEV_1980.
Step 8: dUDP <=> dUTP. ATP + dUDP <=> ADP + dUTP (R02331, EC 2.7.4.6). Catalysed by nucleoside-diphosphate kinase: ndk.

Guanine ribonucleotide biosynthesis, IMP => GDP,GTP (module M00050, partly present):
Step 1: IMP => Xanthosine 5'-phosphate. IMP + NAD+ + H2O <=> Xanthosine 5'-phosphate + NADH + H+ (R01130, EC 1.1.1.205). Catalysed by IMP dehydrogenase: guaB (NDEV_1937).
Step 2: Xanthosine 5'-phosphate => GMP. ATP + Xanthosine 5'-phosphate + Ammonia <=> AMP + Diphosphate + GMP (R01230, EC 6.3.5.2). Catalysed by GMP synthase (glutamine-hydrolysing): NDEV_0094, guaA (NDEV_1941). Alternatively: ATP + Xanthosine 5'-phosphate + L-Glutamine + H2O <=> AMP + Diphosphate + GMP + L-Glutamate (R01231, EC 6.3.5.2). Catalysed by GMP synthase (glutamine-hydrolysing): NDEV_0094, guaA.
Step 3: GMP <=> GDP. Reaction R00332. No gene is listed for this step.
Step 4: GDP <=> GTP. ATP + GDP <=> ADP + GTP (R00330, EC 2.7.4.6). Catalysed by nucleoside-diphosphate kinase: ndk.

Further reactions:
dTMP => dTDP. ATP + dTMP <=> ADP + dTDP (R02094, EC 2.7.4.9). Catalysed by dTMP kinase: tmk (NDEV_0493), tmk (NDEV_0494), tmk (NDEV_2016).
dTDP <=> dTTP. ATP + dTDP <=> ADP + dTTP (R02093, EC 2.7.4.6). Catalysed by nucleoside-diphosphate kinase: ndk.
Adenine <=> AMP. AMP + Diphosphate <=> Adenine + 5-Phospho-alpha-D-ribose 1-diphosphate (R00190, EC 2.4.2.7). Catalysed by adenine phosphoribosyltransferase: apt (NDEV_1688).
Adenine => Hypoxanthine. Adenine + H2O <=> Hypoxanthine + Ammonia (R01244, EC 3.5.4.2). Catalysed by adenine deaminase: ade (NDEV_1945).
CMP <=> CDP. ATP + CMP <=> ADP + CDP (R00512, EC 2.7.4.25). Catalysed by CMP/dCMP kinase: NDEV_0352.
dCMP => dUMP. dCMP + H2O <=> dUMP + Ammonia (R01663, EC 3.5.4.12). Catalysed by dCMP deaminase: NDEV_1068.
dUMP => dUDP. ATP + dUMP <=> ADP + dUDP (R02098, EC 2.7.4.9). Catalysed by dTMP kinase: tmk.
dCMP <=> dCDP. ATP + dCMP <=> ADP + dCDP (R01665, EC 2.7.4.25). Catalysed by CMP/dCMP kinase: NDEV_0352.
ATP => dATP. ATP + Formate <=> dATP + CO2 + H2O (R11634, EC 1.1.98.6). Catalysed by ribonucleoside-triphosphate reductase (formate): NDEV_1981.
GTP => dGTP. GTP + Formate <=> dGTP + CO2 + H2O (R11633, EC 1.1.98.6). Catalysed by ribonucleoside-triphosphate reductase (formate): NDEV_1981.
UTP => dUTP. UTP + Formate <=> dUTP + CO2 + H2O (R11635, EC 1.1.98.6). Catalysed by ribonucleoside-triphosphate reductase (formate): NDEV_1981.
CTP => dCTP. CTP + Formate <=> dCTP + CO2 + H2O (R11636, EC 1.1.98.6). Catalysed by ribonucleoside-triphosphate reductase (formate): NDEV_1981.
dIDP <=> dITP. ATP + dIDP <=> ADP + dITP (R03530, EC 2.7.4.6). Catalysed by nucleoside-diphosphate kinase: ndk.
IDP <=> ITP. ATP + IDP <=> ADP + ITP (R00722, EC 2.7.4.6). Catalysed by nucleoside-diphosphate kinase: ndk.
dAMP <=> dADP. ATP + dAMP <=> ADP + dADP (R01547, EC 2.7.4.3). Catalysed by adenylate kinase: adkA; adenylate kinase: NDEV_0262.

Modules complete in this genome:
Adenine ribonucleotide biosynthesis, IMP => ADP,ATP (M00049)
Pyrimidine ribonucleotide biosynthesis, UMP => UDP/UTP,CDP/CTP (M00052)
